Cardiolipin Biosynthesis CL(i-12:0/14:0/24:0/25:0) (SMP0310074)

Organism: Mus musculus
Category: Metabolite Pathway / Metabolic

Summary:
Cardiolipin (CL) is an important component of the inner mitochondrial membrane where it constitutes about 20% of the total lipid composition. It is essential for the optimal function of numerous enzymes that are involved in mitochondrial energy metabolism (Wikipedia). Cardiolipin biosynthesis occurs mainly in the mitochondria, but there also exists an alternative synthesis route for CDP-diacylglycerol that takes place in the endoplasmic reticulum. This second route may supplement this pathway. All membrane-localized enzymes are coloured dark green in the image. First, dihydroxyacetone phosphate (or glycerone phosphate) from glycolysis is used by the cytosolic enzyme glycerol-3-phosphate dehydrogenase [NAD(+)] to synthesize sn-glycerol 3-phosphate. Second, the mitochondrial outer membrane enzyme glycerol-3-phosphate acyltransferase esterifies an acyl-group to the sn-1 position of sn-glycerol 3-phosphate to form 1-acyl-sn-glycerol 3-phosphate (lysophosphatidic acid or LPA). Third, the enzyme 1-acyl-sn-glycerol-3-phosphate acyltransferase converts LPA into phosphatidic acid (PA or 1,2-diacyl-sn-glycerol 3-phosphate) by esterifying an acyl-group to the sn-2 position of the glycerol backbone. PA is then transferred to the inner mitochondrial membrane to continue cardiolipin synthesis. Fourth, magnesium-dependent phosphatidate cytidylyltransferase catalyzes the conversion of PA into CDP-diacylglycerol. Fifth, CDP-diacylglycerol--glycerol-3-phosphate 3-phosphatidyltransferase synthesizes phosphatidylglycerophosphate (PGP). Sixth, phosphatidylglycerophosphatase and protein-tyrosine phosphatase dephosphorylates PGP to form phosphatidylglycerol (PG). Last, cardiolipin synthase catalyzes the synthesis of cardiolipin by transferring a phosphatidyl group from a second CDP-diacylglycerol to PG. It requires a divalent metal cation cofactor.

References:
PMID 3027100, PMID 3755721, PMID 3015943, PMID 1721057, PMID 16682971, PMID 16141072